# 2-Oxocarboxylic acid metabolism - Escherichia coli JJ1886
KEGG pathway ecoj01210
Organism: Escherichia coli JJ1886 (Prokaryotes > Bacteria > Enterobacteria > Escherichia)
The steps and any description are KEGG's general ones. This genome's genes are matched to them by orthology.
Class: Pathway map

2-Oxocarboxylic acids, also called 2-oxo acids and alpha-keto acids, are the most elementary set of metabolites that includes pyruvate (2-oxopropanoate), 2-oxobutanoate, oxaloacetate (2-oxosuccinate) and 2-oxoglutarate. This diagram illustrates the architecture of chain extension and modification reaction modules for 2-oxocarboxylic acids. The chain extension module RM001 is a tricarboxylic pathway where acetyl-CoA derived carbon is used to extend the chain length by one. The chain modification modules RM002 (including RM032) and RM033, together with a reductive amination step (RC00006 or RC00036), generate basic and branched-chain amino acids, respectively. The modification module RM030 is used in the biosynthesis of glucosinolates, a class of plant secondary metabolites, for conversion to oxime followed by addition of thio-glucose moiety. Furthermore, the chain extension from 2-oxoadipate to 2-oxosuberate is followed by coenzyme B biosynthesis in methonogenic archaea.

Valine/isoleucine biosynthesis, pyruvate => valine / 2-oxobutanoate => isoleucine (module M00019, complete in this genome)
Step 1: Pyruvate => (S)-2-Acetolactate. (S)-2-Acetolactate + CO2 <=> 2 Pyruvate (R00226, EC 2.2.1.6). Catalysed by acetolactate synthase I/II/III large subunit: P423_00405, P423_20430, P423_20870; acetolactate synthase I/III small subunit: ilvH (P423_00410), P423_20425; acetolactate synthase II small subunit: ilvM (P423_20875).
Step 2: (S)-2-Acetolactate <=> 3-Hydroxy-3-methyl-2-oxobutanoic acid (R05071, EC 1.1.1.86). Catalysed by ketol-acid reductoisomerase: P423_20900.
Step 3: 3-Hydroxy-3-methyl-2-oxobutanoic acid => (R)-2,3-Dihydroxy-3-methylbutanoate. (R)-2,3-Dihydroxy-3-methylbutanoate + NADP+ <=> 3-Hydroxy-3-methyl-2-oxobutanoic acid + NADPH + H+ (R04440, EC 1.1.1.86). Catalysed by ketol-acid reductoisomerase: P423_20900.
* Alternative to steps 2-3: (S)-2-Acetolactate => (R)-2,3-Dihydroxy-3-methylbutanoate. (R)-2,3-Dihydroxy-3-methylbutanoate + NADP+ <=> (S)-2-Acetolactate + NADPH + H+ (R04439, EC 1.1.1.86). Catalysed by ketol-acid reductoisomerase: P423_20900.
Step 4: (R)-2,3-Dihydroxy-3-methylbutanoate => 3-Methyl-2-oxobutanoic acid. (R)-2,3-Dihydroxy-3-methylbutanoate <=> 3-Methyl-2-oxobutanoic acid + H2O (R04441, EC 4.2.1.9). Catalysed by dihydroxy-acid dehydratase: P423_20885.
Step 5: 3-Methyl-2-oxobutanoic acid <=> L-Valine. L-Valine + 2-Oxoglutarate <=> 3-Methyl-2-oxobutanoic acid + L-Glutamate (R01214, EC 2.6.1.42). Catalysed by branched-chain amino acid aminotransferase: P423_20880.
Step 6: New starting compound: 2-Oxobutanoate => (S)-2-Aceto-2-hydroxybutanoate. Pyruvate + 2-Oxobutanoate <=> (S)-2-Aceto-2-hydroxybutanoate + CO2 (R08648, EC 2.2.1.6). Catalysed by acetolactate synthase I/II/III large subunit: P423_00405, P423_20430, P423_20870; acetolactate synthase I/III small subunit: ilvH, P423_20425; acetolactate synthase II small subunit: ilvM.
Step 7: (S)-2-Aceto-2-hydroxybutanoate <=> (R)-3-Hydroxy-3-methyl-2-oxopentanoate (R05069, EC 1.1.1.86). Catalysed by ketol-acid reductoisomerase: P423_20900.
Step 8: (R)-3-Hydroxy-3-methyl-2-oxopentanoate => (R)-2,3-Dihydroxy-3-methylpentanoate. (R)-2,3-Dihydroxy-3-methylpentanoate + NADP+ <=> (R)-3-Hydroxy-3-methyl-2-oxopentanoate + NADPH + H+ (R05068, EC 1.1.1.86). Catalysed by ketol-acid reductoisomerase: P423_20900.
Step 9: (R)-2,3-Dihydroxy-3-methylpentanoate => (S)-3-Methyl-2-oxopentanoic acid. (R)-2,3-Dihydroxy-3-methylpentanoate <=> (S)-3-Methyl-2-oxopentanoic acid + H2O (R05070, EC 4.2.1.9). Catalysed by dihydroxy-acid dehydratase: P423_20885.
Step 10: (S)-3-Methyl-2-oxopentanoic acid <=> L-Isoleucine. L-Isoleucine + 2-Oxoglutarate <=> (S)-3-Methyl-2-oxopentanoic acid + L-Glutamate (R02199, EC 2.6.1.42). Catalysed by branched-chain amino acid aminotransferase: P423_20880.

Citrate cycle, first carbon oxidation, oxaloacetate => 2-oxoglutarate (module M00010, complete in this genome)
Step 1: Oxaloacetate + Acetyl-CoA => Citrate. Citrate + CoA <=> Acetyl-CoA + H2O + Oxaloacetate (R00351, EC 2.3.3.1, 2.3.3.5). Catalysed by citrate synthase: gltA (P423_03545); 2-methylcitrate synthase: P423_01775.
Step 2: Citrate => Isocitrate. Citrate <=> cis-Aconitate + H2O (R01325, EC 4.2.1.3). Catalysed by aconitate hydratase: P423_03815, P423_07545; aconitate hydratase 2 / 2-methylisocitrate dehydratase: P423_00635. Then: Isocitrate <=> cis-Aconitate + H2O (R01900, EC 4.2.1.3). Catalysed by aconitate hydratase: P423_03815, P423_07545; aconitate hydratase 2 / 2-methylisocitrate dehydratase: P423_00635. Alternatively: Citrate <=> Isocitrate (R01324, EC 4.2.1.3). Catalysed by aconitate hydratase: P423_03815, P423_07545; aconitate hydratase 2 / 2-methylisocitrate dehydratase: P423_00635.
Step 3: Isocitrate => 2-Oxoglutarate. Isocitrate + NADP+ <=> Oxalosuccinate + NADPH + H+ (R01899, EC 1.1.1.42). Catalysed by isocitrate dehydrogenase: P423_06095. Then: Oxalosuccinate <=> 2-Oxoglutarate + CO2 (R00268, EC 1.1.1.42). Catalysed by isocitrate dehydrogenase: P423_06095. Alternatively: Isocitrate + NADP+ <=> 2-Oxoglutarate + CO2 + NADPH + H+ (R00267, EC 1.1.1.42). Catalysed by isocitrate dehydrogenase: P423_06095.

Ornithine biosynthesis, glutamate => ornithine (module M00028, complete in this genome)
Step 1: L-Glutamate => N-Acetyl-L-glutamate. Acetyl-CoA + L-Glutamate <=> CoA + N-Acetyl-L-glutamate (R00259, EC 2.3.1.1). Catalysed by amino-acid N-acetyltransferase: P423_15590.
Step 2: N-Acetyl-L-glutamate => N-Acetyl-L-glutamate 5-phosphate. ATP + N-Acetyl-L-glutamate <=> ADP + N-Acetyl-L-glutamate 5-phosphate (R02649, EC 2.7.2.8). Catalysed by acetylglutamate kinase: P423_21955.
Step 3: N-Acetyl-L-glutamate 5-phosphate => N-Acetyl-L-glutamate 5-semialdehyde. N-Acetyl-L-glutamate 5-semialdehyde + Orthophosphate + NADP+ <=> N-Acetyl-L-glutamate 5-phosphate + NADPH + H+ (R03443, EC 1.2.1.38). Catalysed by N-acetyl-gamma-glutamyl-phosphate reductase: P423_21950.
Step 4: N-Acetyl-L-glutamate 5-semialdehyde => N-Acetylornithine. N-Acetylornithine + 2-Oxoglutarate <=> N-Acetyl-L-glutamate 5-semialdehyde + L-Glutamate (R02283, EC 2.6.1.11). Catalysed by acetylornithine/N-succinyldiaminopimelate aminotransferase: argD (P423_18770).
Step 5: N-Acetylornithine => L-Ornithine. N-Acetylornithine + H2O <=> Acetate + L-Ornithine (R00669, EC 3.5.1.16). Catalysed by acetylornithine deacetylase: P423_21945.

Leucine biosynthesis, 2-oxoisovalerate => 2-oxoisocaproate (module M00432, complete in this genome)
Step 1: 3-Methyl-2-oxobutanoic acid + Acetyl-CoA => alpha-Isopropylmalate. alpha-Isopropylmalate + CoA <=> Acetyl-CoA + 3-Methyl-2-oxobutanoic acid + H2O (R01213, EC 2.3.3.13). Catalysed by 2-isopropylmalate synthase: P423_00395.
Step 2: alpha-Isopropylmalate => (2R,3S)-3-Isopropylmalate. alpha-Isopropylmalate <=> 2-Isopropylmaleate + H2O (R03968, EC 4.2.1.33). Catalysed by 3-isopropylmalate/(R)-2-methylmalate dehydratase large subunit: P423_00385; 3-isopropylmalate/(R)-2-methylmalate dehydratase small subunit: leuD (P423_00380). Then: (2R,3S)-3-Isopropylmalate <=> 2-Isopropylmaleate + H2O (R04001, EC 4.2.1.33). Catalysed by 3-isopropylmalate/(R)-2-methylmalate dehydratase large subunit: P423_00385; 3-isopropylmalate/(R)-2-methylmalate dehydratase small subunit: leuD.
Step 3: (2R,3S)-3-Isopropylmalate => 4-Methyl-2-oxopentanoate. (2R,3S)-3-Isopropylmalate + NAD+ <=> (2S)-2-Isopropyl-3-oxosuccinate + NADH + H+ (R04426, EC 1.1.1.85). Catalysed by 3-isopropylmalate dehydrogenase: P423_00390. Then: 4-Methyl-2-oxopentanoate + CO2 <=> (2S)-2-Isopropyl-3-oxosuccinate (R01652). Non-enzymatic.

Pyruvate oxidation, pyruvate => acetyl-CoA (module M00307, complete in this genome)
Step 1: Pyruvate + Thiamin diphosphate => 2-(alpha-Hydroxyethyl)thiamine diphosphate. Pyruvate + Thiamin diphosphate <=> 2-(alpha-Hydroxyethyl)thiamine diphosphate + CO2 (R00014, EC 1.2.4.1, 2.2.1.6). Catalysed by pyruvate dehydrogenase E1 component: aceE (P423_00615); acetolactate synthase I/II/III large subunit: P423_00405, P423_20430, P423_20870; acetolactate synthase I/III small subunit: ilvH, P423_20425; acetolactate synthase II small subunit: ilvM.
Step 2: 2-(alpha-Hydroxyethyl)thiamine diphosphate + Enzyme N6-(lipoyl)lysine <=> [Dihydrolipoyllysine-residue acetyltransferase] S-acetyldihydrolipoyllysine + Thiamin diphosphate (R03270, EC 1.2.4.1). Catalysed by pyruvate dehydrogenase E1 component: aceE.
Step 3: [Dihydrolipoyllysine-residue acetyltransferase] S-acetyldihydrolipoyllysine => Acetyl-CoA + Enzyme N6-(dihydrolipoyl)lysine. Acetyl-CoA + Enzyme N6-(dihydrolipoyl)lysine <=> CoA + [Dihydrolipoyllysine-residue acetyltransferase] S-acetyldihydrolipoyllysine (R02569, EC 2.3.1.12). Catalysed by pyruvate dehydrogenase E2 component (dihydrolipoyllysine-residue acetyltransferase): aceF (P423_00620).
* Alternative to steps 1-3: Pyruvate => Acetyl-CoA. Pyruvate + CoA + NAD+ <=> Acetyl-CoA + CO2 + NADH + H+ (R00209, EC 1.2.1.104). Catalysed by pyruvate dehydrogenase E1 component: aceE; dihydrolipoyl dehydrogenase: P423_00625, P423_22525; pyruvate dehydrogenase E2 component (dihydrolipoyllysine-residue acetyltransferase): aceF. Alternatively: 2 Reduced ferredoxin + Acetyl-CoA + CO2 + 2 H+ <=> 2 Oxidized ferredoxin + Pyruvate + CoA (R01196, EC 1.2.7.1). Catalysed by pyruvate-ferredoxin/flavodoxin oxidoreductase: P423_07900. Alternatively: Pyruvate + CoA + Oxidized flavodoxin <=> Acetyl-CoA + CO2 + Reduced flavodoxin (R10866, EC 1.2.8.1). Catalysed by pyruvate-ferredoxin/flavodoxin oxidoreductase: P423_07900.
Step 4: Enzyme N6-(dihydrolipoyl)lysine => Enzyme N6-(lipoyl)lysine. Enzyme N6-(dihydrolipoyl)lysine + NAD+ <=> Enzyme N6-(lipoyl)lysine + NADH + H+ (R07618, EC 1.8.1.4). Catalysed by dihydrolipoyl dehydrogenase: P423_00625, P423_22525.

Isoleucine biosynthesis, pyruvate => 2-oxobutanoate (module M00535, partly present)
Step 1: Pyruvate => (R)-2-Methylmalate. Reaction R07399. No gene is listed for this step.
Step 2: (R)-2-Methylmalate => 2-Methylmaleate. (R)-2-Methylmalate <=> 2-Methylmaleate + H2O (R03896, EC 4.2.1.35). Catalysed by 3-isopropylmalate/(R)-2-methylmalate dehydratase large subunit: P423_00385; 3-isopropylmalate/(R)-2-methylmalate dehydratase small subunit: leuD.
Step 3: 2-Methylmaleate => D-erythro-3-Methylmalate. 2-Methylmaleate + H2O <=> D-erythro-3-Methylmalate (R03898, EC 4.2.1.35). Catalysed by 3-isopropylmalate/(R)-2-methylmalate dehydratase large subunit: P423_00385; 3-isopropylmalate/(R)-2-methylmalate dehydratase small subunit: leuD.
Step 4: D-erythro-3-Methylmalate => 2-Oxobutanoate. 2-Oxobutanoate + CO2 + NADH + H+ <=> D-erythro-3-Methylmalate + NAD+ (R00994, EC 1.1.1.85). Catalysed by 3-isopropylmalate dehydrogenase: P423_00390.

Further reactions
* L-Aspartate => 4-Phospho-L-aspartate. ATP + L-Aspartate <=> ADP + 4-Phospho-L-aspartate (R00480, EC 2.7.2.4). Catalysed by aspartate kinase: P423_22330.
* 4-Phospho-L-aspartate => L-Aspartate 4-semialdehyde. L-Aspartate 4-semialdehyde + Orthophosphate + NADP+ <=> 4-Phospho-L-aspartate + NADPH + H+ (R02291, EC 1.2.1.11). Catalysed by aspartate-semialdehyde dehydrogenase: P423_19125.
* 2-Oxoglutarate <=> L-Glutamate. L-Alanine + 2-Oxoglutarate <=> Pyruvate + L-Glutamate (R00258, EC 2.6.1.2). Catalysed by alanine-synthesizing transaminase: P423_12785.
* Links 2-Oxoglutarate + L-Phenylalanine and L-Glutamate + Phenylpyruvate. L-Phenylalanine + 2-Oxoglutarate <=> Phenylpyruvate + L-Glutamate (R00694, EC 2.6.1.1). Catalysed by aspartate aminotransferase: P423_05150.
* Links 2-Oxoglutarate + L-Tyrosine and L-Glutamate + 3-(4-Hydroxyphenyl)pyruvate. L-Tyrosine + 2-Oxoglutarate <=> 3-(4-Hydroxyphenyl)pyruvate + L-Glutamate (R00734, EC 2.6.1.1). Catalysed by aspartate aminotransferase: P423_05150.
* 2-Oxoglutarate => Succinyl-CoA. 2-Oxoglutarate + CoA + NAD+ <=> Succinyl-CoA + CO2 + NADH + H+ (R08549, EC 1.2.1.105). Catalysed by 2-oxoglutarate dehydrogenase E1 component: P423_03570, P423_22515; dihydrolipoyl dehydrogenase: P423_00625, P423_22525; 2-oxoglutarate dehydrogenase E2 component (dihydrolipoamide succinyltransferase): P423_03575, P423_22520.
* 2-Oxoadipate => Glutaryl-CoA. 2-Oxoadipate + CoA + NAD+ <=> Glutaryl-CoA + CO2 + NADH + H+ (R01933, EC 1.2.1.-). Catalysed by dihydrolipoyl dehydrogenase: P423_00625, P423_22525; 2-oxoglutarate dehydrogenase E2 component (dihydrolipoamide succinyltransferase): P423_03575, P423_22520.
* 3-Methyl-2-oxobutanoic acid => 2-Methylpropanoyl-CoA. 3-Methyl-2-oxobutanoic acid + CoA + NAD+ <=> 2-Methylpropanoyl-CoA + CO2 + NADH + H+ (R01210, EC 1.2.1.25). Catalysed by dihydrolipoyl dehydrogenase: P423_00625, P423_22525.
* 2-Oxobutanoate <=> (S)-2-Aminobutanoate. (S)-2-Aminobutanoate + 2-Oxoglutarate <=> 2-Oxobutanoate + L-Glutamate (R10991, EC 2.6.1.42). Catalysed by branched-chain amino acid aminotransferase: P423_20880.
* (S)-3-Methyl-2-oxopentanoic acid => (S)-2-Methylbutanoyl-CoA. (S)-3-Methyl-2-oxopentanoic acid + CoA + NAD+ <=> (S)-2-Methylbutanoyl-CoA + CO2 + NADH + H+ (R03171, EC 1.2.1.25). Catalysed by dihydrolipoyl dehydrogenase: P423_00625, P423_22525.
* Oxaloacetate <=> L-Aspartate. L-Aspartate + 2-Oxoglutarate <=> Oxaloacetate + L-Glutamate (R00355, EC 2.6.1.1). Catalysed by aspartate aminotransferase: P423_05150.
* alpha-Isopropylmalate => (2R,3S)-3-Isopropylmalate. (2R,3S)-3-Isopropylmalate <=> alpha-Isopropylmalate (R10170, EC 4.2.1.33). Catalysed by 3-isopropylmalate/(R)-2-methylmalate dehydratase large subunit: P423_00385; 3-isopropylmalate/(R)-2-methylmalate dehydratase small subunit: leuD.
* (2R,3S)-3-Isopropylmalate => 4-Methyl-2-oxopentanoate. (2R,3S)-3-Isopropylmalate + NAD+ <=> 4-Methyl-2-oxopentanoate + CO2 + NADH + H+ (R10052, EC 1.1.1.85). Catalysed by 3-isopropylmalate dehydrogenase: P423_00390.
* 4-Methyl-2-oxopentanoate <=> L-Leucine. L-Leucine + 2-Oxoglutarate <=> 4-Methyl-2-oxopentanoate + L-Glutamate (R01090, EC 2.6.1.42). Catalysed by branched-chain amino acid aminotransferase: P423_20880.
* 4-Methyl-2-oxopentanoate => 3-Methylbutanoyl-CoA. 4-Methyl-2-oxopentanoate + CoA + NAD+ <=> 3-Methylbutanoyl-CoA + CO2 + NADH + H+ (R01651, EC 1.2.1.25). Catalysed by dihydrolipoyl dehydrogenase: P423_00625, P423_22525.
* 2-(2'-Methylthio)ethylmalic acid <=> 3-(2'-Methylthio)ethylmalic acid (R08620, EC 4.2.1.170). Catalysed by 3-isopropylmalate/(R)-2-methylmalate dehydratase large subunit: P423_00385.
* Links 2-Oxo-5-methylthiopentanoic acid and Homomethionine. 2-Oxo-5-methylthiopentanoic acid + L-Amino acid <=> Homomethionine + 2-Oxo acid (R08622, EC 2.6.1.-). Catalysed by branched-chain amino acid aminotransferase: P423_20880.
* 2-(3'-Methylthio)propylmalic acid <=> 3-(3'-Methylthio)propylmalic acid (R08624, EC 4.2.1.170). Catalysed by 3-isopropylmalate/(R)-2-methylmalate dehydratase large subunit: P423_00385.
* Links 2-Oxo-6-methylthiohexanoic acid and Dihomomethionine. 2-Oxo-6-methylthiohexanoic acid + L-Amino acid <=> Dihomomethionine + 2-Oxo acid (R08626, EC 2.6.1.-). Catalysed by branched-chain amino acid aminotransferase: P423_20880.
* 2-(4'-Methylthio)butylmalic acid <=> 3-(4'-Methylthio)butylmalic acid (R08628, EC 4.2.1.170). Catalysed by 3-isopropylmalate/(R)-2-methylmalate dehydratase large subunit: P423_00385.
* 2-(5'-Methylthio)pentylmalic acid <=> 3-(5'-Methylthio)pentylmalic acid (R08634, EC 4.2.1.170). Catalysed by 3-isopropylmalate/(R)-2-methylmalate dehydratase large subunit: P423_00385.
* 2-(6'-Methylthio)hexylmalic acid <=> 3-(6'-Methylthio)hexylmalic acid (R08641, EC 4.2.1.170). Catalysed by 3-isopropylmalate/(R)-2-methylmalate dehydratase large subunit: P423_00385.
* 2-(7'-Methylthio)heptylmalic acid <=> 3-(7'-Methylthio)heptylmalic acid (R08645, EC 4.2.1.170). Catalysed by 3-isopropylmalate/(R)-2-methylmalate dehydratase large subunit: P423_00385.

Modules complete in this genome
* Valine/isoleucine biosynthesis, pyruvate => valine / 2-oxobutanoate => isoleucine (M00019)
* Ornithine biosynthesis, glutamate => ornithine (M00028)
* Citrate cycle, first carbon oxidation, oxaloacetate => 2-oxoglutarate (M00010)
* Citrate cycle, second carbon oxidation, 2-oxoglutarate => oxaloacetate (M00011)
* Leucine biosynthesis, 2-oxoisovalerate => 2-oxoisocaproate (M00432)
* Pyruvate oxidation, pyruvate => acetyl-CoA (M00307)

Related pathways
* Citrate cycle (TCA cycle); Arginine biosynthesis; Alanine, aspartate and glutamate metabolism; Glycine, serine and threonine metabolism; Cysteine and methionine metabolism; Valine, leucine and isoleucine biosynthesis; Lysine biosynthesis; Lysine degradation; Pyruvate metabolism; Propanoate metabolism; Methane metabolism
